One subsystem of bin11_IDBA_re-assembly_contigs.fa_assembly.RAST.mdl (vicru93/Community-scale-metabolic-modelling-in-AD), a genome-scale metabolic model of an organism or community that the file does not name: 3 reactions and 10 genes.
The model file names no subsystems; reactions are grouped by the subsystem or pathway that their identifiers have in BiGG, VMH, KEGG or MetaCyc, so a group may be only a fragment of its pathway.

1. ammonia:NAD+ oxidoreductase, EC 1.7.99.1, 1.7.1.10
   H2O + NAD + NH3 ⇌ NADH + 2 H+ + Hydroxylamine  (cytosol)
   Genes: bin11_IDBA_re-assembly_contigs.fa_assembly.RAST.CDS.2577 and bin11_IDBA_re-assembly_contigs.fa_assembly.RAST.CDS.2577_mRNA
   Rhea 20584; KEGG R00143; MetaNetX MNXR100556

2. reduced ferredoxin:dinitrogen oxidoreductase (ATP-hydrolysing), EC 1.18.6.1
   16 H2O + 16 ATP + N2 + 8 Reducedferredoxin → 16 ADP + 16 Phosphate + 2 NH3 + 6 H+ + 8 Oxidizedferredoxin + H2  (cytosol)
   Genes: bin11_IDBA_re-assembly_contigs.fa_assembly.RAST.CDS.1759_mRNA and bin11_IDBA_re-assembly_contigs.fa_assembly.RAST.CDS.1758_mRNA and bin11_IDBA_re-assembly_contigs.fa_assembly.RAST.CDS.1590_mRNA and bin11_IDBA_re-assembly_contigs.fa_assembly.RAST.CDS.1758 and bin11_IDBA_re-assembly_contigs.fa_assembly.RAST.CDS.1755 and bin11_IDBA_re-assembly_contigs.fa_assembly.RAST.CDS.1759 and bin11_IDBA_re-assembly_contigs.fa_assembly.RAST.CDS.1590 and bin11_IDBA_re-assembly_contigs.fa_assembly.RAST.CDS.1755_mRNA
   KEGG R05185; MetaNetX MNXR109381

3. carbamate hydro-lyase, EC 4.2.1.104, 3.5.1.110
   2 H+ + Carbamate → CO2 + NH3  (cytosol)
   Rhea 15650, 15652; KEGG R07316; MetaNetX MNXR96481

Subsystem: Nitrogen metabolism